One subsystem of AGORA2 Acinetobacter baumannii AB 2007 09 110 01 7, a genome-scale metabolic model of Acinetobacter baumannii AB 2007 09 110 01 7, version 2.01: 7 reactions and 9 genes.

- Acetyl-CoA + L-glutamate → N-acetyl-L-glutamate(2-) + CoA + H+ in the cytosol. N-acetylglutamate synthase (EC 2.3.1.1), encoded by 1221252.3.2821_1.peg or 1221252.3.3019_1.peg or 1221252.3.3764_19_1.peg or 1221252.3.3764_19_1.peg.
- N(2)-acetyl-L-ornithine + H2O ⇌ Acetate + Ornithine in the cytosol. Acetylornithine deacetylase, reversible (EC 3.5.1.14, 3.5.1.16), encoded by 1221252.3.1838_10.peg or 1221252.3.2469_14.peg or 1221252.3.2913_8.peg or 1221252.3.781_10.peg.
- Carbamoyl phosphate + Ornithine ⇌ L-citrulline + H+ + phosphate in the cytosol. ornithine carbamoyltransferase (EC 2.1.3.3), encoded by 1221252.3.743_21.peg.
- H+ + Ornithine → CO2 + Putrescine in the cytosol. Ornithine Decarboxylase (EC 4.1.1.17), no gene assigned.
- S-Adenosylmethioninamine + Putrescine → 5-Methylthioadenosine + H+ + Spermidine in the cytosol. Spermidine Synthase (EC 2.5.1.16), no gene assigned.
- 2-acetamido-5-oxopentanoate + NADP+ + phosphate ⇌ N-acetyl-L-gamma-glutamyl phosphate(3-) + H+ + NADPH in the cytosol. N-acetyl-g-glutamyl-phosphate reductase (EC 1.2.1.38), encoded by 1221252.3.1462.peg.
- L-Glutamate 5-semialdehyde → 1-Pyrroline-5-carboxylate + H2O + H+ in the cytosol. L-Glutamate 5-Semialdehyde Dehydratase (Spontaneous), no gene assigned.

Subsystem: Urea cycle